Transport, Outer Membrane in Pseudomonas putida KT2440
Subsystem of SI3_iJN1411final_flux_w_rhamnolipid_biosynthesis (liaochen1988/Source_code_for_Pseudomonas_Metabolomics_Paper), a genome-scale metabolic model of Pseudomonas putida KT2440. It holds 153 reactions and 36 genes.
The model file names no subsystems; reactions are grouped by the subsystem or pathway that their identifiers have in BiGG, VMH, KEGG or MetaCyc, so a group may be only a fragment of its pathway.

- 1 3 Diaminopropane [extra_organism] ⇌ 1 3 Diaminopropane [periplasm]. 1 3 Diaminopropane transport via diffusion extracellular to periplasm, no gene assigned.
- 2 5 diketo D gluconate [extra_organism] ⇌ 2 5 diketo D gluconate [periplasm]. 2 5 diketo D gluconate transport via diffusion extracellular to periplasm, no gene assigned.
- 2 Dehydro D gluconate [extra_organism] ⇌ 2 Dehydro D gluconate [periplasm]. ketogluconate transport via diffusion extracellular to periplasm, no gene assigned.
- 3 4 Dihydroxy trans cinnamate [extra_organism] ⇌ 3 4 Dihydroxy trans cinnamate [periplasm]. DHCINM transport via diffusion extracellular to periplasm, no gene assigned.
- 3 4 Dihydroxy L phenylalanine [extra_organism] ⇌ 3 4 Dihydroxy L phenylalanine [periplasm]. 3 4 Dihydroxy L phenylalanine transport, no gene assigned.
- 3 Methylbutanoic acid [extra_organism] ⇌ 3 Methylbutanoic acid [periplasm]. 3 methylbutanoic acid transport via diffusion extracellular to periplasm, no gene assigned.
- 3 4 Dihydroxybenzoate [extra_organism] ⇌ 3 4 Dihydroxybenzoate [periplasm]. Protocatechuate outher membrane transport, encoded by PP_1382.
- 4 Hydroxybenzoate [extra_organism] ⇌ 4 Hydroxybenzoate [periplasm]. 4 Hydroxybenzoate transport extracellular, encoded by PP_1383.
- cis 4 Hydroxy D proline [extra_organism] ⇌ cis 4 Hydroxy D proline [periplasm]. cis 4 hydroxy L proline transport extracellular, no gene assigned.
- trans 4 Hydroxy L proline [extra_organism] ⇌ trans 4 Hydroxy L proline [periplasm]. trans 4 hydroxy L proline transport extracellular, no gene assigned.
- 5 Aminopentanoate [extra_organism] ⇌ 5 Aminopentanoate [periplasm]. D amino valeric acid transport via diffusion extracellular to periplasm, no gene assigned.
- 5 Oxoproline [extra_organism] ⇌ 5 Oxoproline [periplasm]. L oxoproline transport via diffusion extracellular, no gene assigned.
- 6 acetylthiohexanoic acid [extra_organism] → 6 acetylthiohexanoic acid [periplasm]. 6 acetylthiohexanoic acid transport via diffusion extracellular to periplasm, encoded by PP_1689.
- 6 Hydroxynicotinate [extra_organism] ⇌ 6 Hydroxynicotinate [periplasm]. Nicotinic acid transport, encoded by PP_3939.
- R Acetoin [extra_organism] ⇌ R Acetoin [periplasm]. acetoin transpor external, no gene assigned.
- Adenosine [extra_organism] ⇌ Adenosine [periplasm]. adenosine transport via diffusion extracellular to periplasm, encoded by PP_4291 or PP_4293.
- Adenosylcobalamin [extra_organism] + H [periplasm] → Adenosylcobalamin [periplasm] + H [cytosol]. Adenosylcobalimin transport via ton system extermal, encoded by PP_0525 and PP_5306 and PP_5307 and PP_5308.
- silver [extra_organism] ⇌ silver [periplasm]. copper Ag transport via diffusion extracellular to periplasm, no gene assigned.
- L alaninylhistidine [extra_organism] ⇌ L alaninylhistidine [periplasm]. L Alaninylhistidine transport via diffusion extracellular to periplasm, encoded by PP_0883.
- L alaninylleucine [extra_organism] ⇌ L alaninylleucine [periplasm]. L Alaninylleucine transport via diffusion extracellular to periplasm, encoded by PP_0883.
- L alaninylthreonine [extra_organism] ⇌ L alaninylthreonine [periplasm]. L Alaninylthreonine transport via diffusion extracellular to periplasm, encoded by PP_0883.
- L alaninyltryptophan [extra_organism] ⇌ L alaninyltryptophan [periplasm]. L Alaninyltryptophan transport via diffusion extracellular to periplasm, encoded by PP_0883.
- Ampicillin [extra_organism] ⇌ Ampicillin [periplasm]. Ampicilin transport extracellular, no gene assigned.
- aerobactin minus Fe3 [periplasm] + H [periplasm] → aerobactin minus Fe3 [extra_organism] + H [cytosol]. aerobactin secretion to extracellular, no gene assigned.
- Aerobactin [extra_organism] + H [periplasm] → Aerobactin [periplasm] + H [cytosol]. aerobactin transport via ton system extracellular, encoded by PP_2193 and PP_5306 and PP_5307 and PP_5308.
- arsenate [extra_organism] ⇌ arsenate [periplasm]. Arsenate transporter extracellular to periplasm, no gene assigned.
- beta alanyl L alanine [extra_organism] ⇌ beta alanyl L alanine [periplasm]. beta alanyl L alanine transport via diffusion extracellular to periplasm, encoded by PP_0883.
- beta alanyl beta alanine [extra_organism] ⇌ beta alanyl beta alanine [periplasm]. beta alanyl beta alanine transport via diffusion extracellular to periplasm, encoded by PP_0883.
- beta alanyl L glycine [extra_organism] ⇌ beta alanyl L glycine [periplasm]. beta alanyl L glycine transport via diffusion extracellular to periplasm, encoded by PP_0883.
- beta alanyl L leucine [extra_organism] ⇌ beta alanyl L leucine [periplasm]. L Histidinylglycine transport via diffusion extracellular to periplasm, encoded by PP_0883.
- Biliverdin [extra_organism] ⇌ Biliverdin [periplasm]. biliverdin transport via diffusion extracellular to periplasm, no gene assigned.
- beta Alaninamide [extra_organism] ⇌ beta Alaninamide [periplasm]. beta Alaninamide transport via diffusion extracellular to periplasm, encoded by PP_0883.
- R R 2 3 Butanediol [extra_organism] ⇌ R R 2 3 Butanediol [periplasm]. butanediol transporter external, no gene assigned.
- Benzoate [extra_organism] ⇌ Benzoate [periplasm]. Benzoate transport via diffusion extracellular to periplasm, encoded by PP_3168.
- L Carnosine [extra_organism] ⇌ L Carnosine [periplasm]. L Carnosine transport via diffusion extracellular to periplasm, encoded by PP_0883.
- Catechol [extra_organism] ⇌ Catechol [periplasm]. catechol transport via diffusion extracellular to periplasm, no gene assigned.
- Cobinamide [extra_organism] + H [periplasm] → Cobinamide [periplasm] + H [cytosol]. Cobinamide transport via ton system extermal, encoded by PP_0525 and PP_5306 and PP_5307 and PP_5308.
- Cob I alamin [extra_organism] + H [periplasm] → Cob I alamin [periplasm] + H [cytosol]. Cob 1 alamin transport via ton system extermal, encoded by PP_0525 and PP_5306 and PP_5307 and PP_5308.
- cellulose n4 repeating units [periplasm] → cellulose n4 repeating units [extra_organism]. Cellulose export system, no gene assigned.
- chorismate [extra_organism] ⇌ chorismate [periplasm]. Chorismate transport via diffusion extracellular to periplasm, no gene assigned.
- trans Cinnamate [extra_organism] ⇌ trans Cinnamate [periplasm]. Cinnamic acid transport diffusion extra organism, no gene assigned.
- Chloramphenicol [periplasm] + H [periplasm] → Chloramphenicol [extra_organism] + H [cytosol]. Chloramphenicol transport via TolC system, encoded by (PP_1386 and PP_1385 and PP_1384) or (PP_0958 and PP_0959 and PP_0960).
- Coniferol [extra_organism] ⇌ Coniferol [periplasm]. conyferyl alcohol transport via diffusion extracellular to periplasm, no gene assigned.
- Creatine [extra_organism] ⇌ Creatine [periplasm]. Creatine transport via diffusion extracellular to periplasm, no gene assigned.
- chromite [extra_organism] ⇌ chromite [periplasm]. cromite transport via diffusion extracellular to periplasm, no gene assigned.
- chromate [extra_organism] ⇌ chromate [periplasm]. cromate transport via diffusion extracellular to periplasm, no gene assigned.
- Creatinine [extra_organism] ⇌ Creatinine [periplasm]. Creatinine transport via diffusion extracellular to periplasm, no gene assigned.
- Cu2 [extra_organism] + H [periplasm] → Cu2 [periplasm] + H [cytosol]. cupper transport via ton system extracellular, encoded by PP_4838 and PP_5306 and PP_5307 and PP_5308.
- Cu [cytosol] + H [extra_organism] → Cu [extra_organism] + H [cytosol]. copper transport out via proton antiport, encoded by PP_5385 and PP_5386 and PP_5387 and PP_5388.
- D Arginine [extra_organism] ⇌ D Arginine [periplasm]. D arginine transport via diffusion extracellular to periplasm, no gene assigned.
- D Asparagine [extra_organism] ⇌ D Asparagine [periplasm]. D asparagine transport via diffusion extracellular to periplasm, no gene assigned.
- Dodecanoate n C120 [extra_organism] → Dodecanoate n C120 [periplasm]. Fatty acid dodecanoate transport via facilitated irreversible diffusion extracellular to periplasm, encoded by PP_1689.
- 1 4 Diguanidinobutane [extra_organism] ⇌ 1 4 Diguanidinobutane [periplasm]. 1 4 Diguanidinobutane transport via diffusion extracellular to periplasm, no gene assigned.
- D Leucine [extra_organism] ⇌ D Leucine [periplasm]. D leucine transport via diffusion extracellular to periplasm, no gene assigned.
- D Lysine [extra_organism] ⇌ D Lysine [periplasm]. D lysine transport via diffusion extracellular to periplasm, encoded by PP_1206.
- N N Dimethylglycine [extra_organism] ⇌ N N Dimethylglycine [periplasm]. Dimethylglycine transport via diffusion extracellular to periplasm, no gene assigned.
- Dimethyl sulfone [extra_organism] ⇌ Dimethyl sulfone [periplasm]. dimethyl sulfone transport via diffusion extracellular to periplasm, encoded by PP_0234.
- D Ornithine [extra_organism] ⇌ D Ornithine [periplasm]. D ornithine transport via diffusion extracellular to periplasm, no gene assigned.
- D Phenylalanine [extra_organism] ⇌ D Phenylalanine [periplasm]. D phenylalanine transport via diffusion extracellular to periplasm, no gene assigned.
- D Proline [extra_organism] ⇌ D Proline [periplasm]. D proline transport via diffusion extracellular to periplasm, no gene assigned.
- D Tyrosine [extra_organism] ⇌ D Tyrosine [periplasm]. D tyrosine transport via diffusion extracellular to periplasm, no gene assigned.
- D Valine [extra_organism] ⇌ D Valine [periplasm]. D valine transport via diffusion extracellular to periplasm, no gene assigned.
- L Ectoine [extra_organism] ⇌ L Ectoine [periplasm]. L ectoine transport via diffusion extracellular to periplasm, no gene assigned.
- Fe III dicitrate [extra_organism] + H [periplasm] → Fe III dicitrate [periplasm] + H [cytosol]. ferric dicitrate transport via ton system extracellular, encoded by (PP_4613 and PP_5306 and PP_5307 and PP_5308) or (PP_0867 and PP_5306 and PP_5307 and PP_5308).
- Ferrichrome [extra_organism] + H [periplasm] → Ferrichrome [periplasm] + H [cytosol]. ferrichrome transport via ton system extracellular, encoded by (PP_0350 and PP_5306 and PP_5307 and PP_5308) or (PP_4755 and PP_5306 and PP_5307 and PP_5308).
- Fe enterobactin [extra_organism] + H [periplasm] → Fe enterobactin [periplasm] + H [cytosol]. Fe enterobactin transport via ton system extracellular, encoded by PP_2242 and PP_5306 and PP_5307 and PP_5308.
- ferroxamine [extra_organism] + H [periplasm] → ferroxamine [periplasm] + H [cytosol]. ferroxamine transport via ton system extracellular, encoded by PP_0160 and PP_5306 and PP_5307 and PP_5308.
- Ferulate [extra_organism] ⇌ Ferulate [periplasm]. ferulate transport via diffusion extracellular to periplasm, no gene assigned.
- Gallic acid [extra_organism] ⇌ Gallic acid [periplasm]. Gallate outer membrane porin transport, encoded by PP_2517.
- Glutarate [extra_organism] ⇌ Glutarate [periplasm]. glutarate transport via diffusion extracellular to periplasm, no gene assigned.
- Glycol [extra_organism] ⇌ Glycol [periplasm]. Glycol transport difusion, no gene assigned.
- L glycinylglutamine [extra_organism] ⇌ L glycinylglutamine [periplasm]. L Glycinylglutamine transport via diffusion extracellular to periplasm, encoded by PP_0883.
- L glycinylglutamate [extra_organism] ⇌ L glycinylglutamate [periplasm]. L Histidinylglycine transport via diffusion extracellular to periplasm, encoded by PP_0883.
- Glycylglycine [extra_organism] ⇌ Glycylglycine [periplasm]. L Glycinylglycine transport via diffusion extracellular to periplasm, encoded by PP_0883.
- L Glycinylmethionine [extra_organism] ⇌ L Glycinylmethionine [periplasm]. L Glycinylmethionine transport via diffusion extracellular to periplasm, encoded by PP_0883.
- Glycyl L phenylalanin [extra_organism] ⇌ Glycyl L phenylalanin [periplasm]. L GlyPhe transport via diffusion extracellular to periplasm, encoded by PP_0883.
- L glycinylserine [extra_organism] ⇌ L glycinylserine [periplasm]. L Glycinylserine transport via diffusion extracellular to periplasm, encoded by PP_0883.
- Guanine [extra_organism] ⇌ Guanine [periplasm]. Guanine transport via diffusion extracellular to periplasm, encoded by PP_4291 or PP_4293.
- Guanidinoacetate [extra_organism] ⇌ Guanidinoacetate [periplasm]. Guanidinoacetate transport via diffusion extracellular to periplasm, no gene assigned.
- delta Guanidinovaleric acid [extra_organism] ⇌ delta Guanidinovaleric acid [periplasm]. Guanidinovaleric acid transport via diffusion extracellular to periplasm, no gene assigned.
- 3 Hydroxy 4 acetylthiobutanoic acid [periplasm] ⇌ 3 Hydroxy 4 acetylthiobutanoic acid [extra_organism]. S 3 Hydroxyacetylthio acid transport diffusion C40 extracellularperiplasm, no gene assigned.
- L Homocysteine [extra_organism] ⇌ L Homocysteine [periplasm]. Homocysteine transport extracellular, no gene assigned.
- Hexadecanoate n C160 [extra_organism] → Hexadecanoate n C160 [periplasm]. Hexadecanoate transport via facilitated irreversible diffusion extracellular to periplasm, encoded by PP_1689.
- Hexadecenoate n C161 [extra_organism] → Hexadecenoate n C161 [periplasm]. Hexadecenoate transport via facilitated irreversible diffusion extracellular to periplasm, encoded by PP_1689.
- Homogentisate [extra_organism] ⇌ Homogentisate [periplasm]. Homogentisate transport via diffusion extracellular to periplasm, no gene assigned.
- L histidinylglycine [extra_organism] ⇌ L histidinylglycine [periplasm]. L Histidinylglycine transport via diffusion extracellular to periplasm, encoded by PP_0883.
- L histidinylhistidine [extra_organism] ⇌ L histidinylhistidine [periplasm]. L Histidinylhistidine transport via diffusion extracellular to periplasm, encoded by PP_0883.
- heptanoate [extra_organism] → heptanoate [periplasm]. heptanoate transport via diffusion extracellular to periplasm, encoded by PP_1689.
- Indole 3 acetate [periplasm] ⇌ Indole 3 acetate [extra_organism]. indole 3 acetate transport exterior, no gene assigned.
- Inosine [extra_organism] ⇌ Inosine [periplasm]. inosine transport via diffusion extracellular to periplasm, encoded by PP_4291 or PP_4293.
- leucyl leucine [extra_organism] ⇌ leucyl leucine [periplasm]. leucylleucine transport via diffusion extracellular to periplasm, encoded by PP_0883.
- linoleic acid all cis C182 n 6 [extra_organism] → linoleic acid all cis C182 n 6 [periplasm]. Linoleic acid n C182 transport periplasm, encoded by PP_1689.
- 5 Methylcytosine [extra_organism] ⇌ 5 Methylcytosine [periplasm]. cytosine transport in via diffusion, no gene assigned.
- m Xylene [extra_organism] ⇌ m Xylene [periplasm]. m xylene outer membrane porin transport, no gene assigned.
- N Carbamoylputrescine [extra_organism] ⇌ N Carbamoylputrescine [periplasm]. Carbamoylputrescine transport via diffusion extracellular to periplasm, no gene assigned.
- Nonanoate [extra_organism] → Nonanoate [periplasm]. nonanoate transport via diffusion extracellular to periplasm, encoded by PP_1689.
- 2 Oxoarginine [extra_organism] ⇌ 2 Oxoarginine [periplasm]. oxo arginine transport via diffusion extracellular to periplasm, no gene assigned.
- octadecanoate n C180 [extra_organism] → octadecanoate n C180 [periplasm]. Octadecanoate transport via facilitated irreversible diffusion extracellular to periplasm, encoded by PP_1689.
- octadecenoate n C181 [extra_organism] → octadecenoate n C181 [periplasm]. Octadecenoate n C181 transport via facilitated irreversible diffusion extracellular to periplasm, encoded by PP_1689.
- Oxalate [extra_organism] ⇌ Oxalate [periplasm]. OxalateFormate antiporter extracellular to periplasm, no gene assigned.
- o methyltoluene [extra_organism] ⇌ o methyltoluene [periplasm]. o xylene outer membrane porin transport, no gene assigned.
- Pb2 [extra_organism] ⇌ Pb2 [periplasm]. Lead Pb2 transport via diffusion extracellular to periplasm, no gene assigned.
- Phenylethylalcohol [extra_organism] ⇌ Phenylethylalcohol [periplasm]. Phenylethanol transport difusion, no gene assigned.
- pentanesulfonate [extra_organism] ⇌ pentanesulfonate [periplasm]. pentasulfonate transport via diffusion extracellular to periplasm, encoded by PP_0234.
- 10 Phenyldecanoic acid [extra_organism] → 10 Phenyldecanoic acid [periplasm]. 1 Phenyldecanoic acid transport via diffusion extracellular to periplasm, encoded by PP_1689.
- 7 Phenylheptanoic acid [extra_organism] → 7 Phenylheptanoic acid [periplasm]. 7 Phenylheptanoic acid transport via diffusion extracellular to periplasm, encoded by PP_1689.
- 6 Phenylhexanoic acid [extra_organism] → 6 Phenylhexanoic acid [periplasm]. 6 Phenylhexanoic transport via diffusion extracellular to periplasm, encoded by PP_1689.
- 9 Phenylnonanoic acid [extra_organism] → 9 Phenylnonanoic acid [periplasm]. 9 Phenylnonanoic acid transport via diffusion extracellular to periplasm, encoded by PP_1689.
- 8 Phenyloctanoic acid [extra_organism] → 8 Phenyloctanoic acid [periplasm]. 8 Phenyloctanoic acid transport via diffusion extracellular to periplasm, encoded by PP_1689.
- 5 phenylvaleric acid [extra_organism] → 5 phenylvaleric acid [periplasm]. 5 Phenylvaleric acid transport via diffusion extracellular to periplasm, encoded by PP_1689.
- Phenylpyruvate [extra_organism] ⇌ Phenylpyruvate [periplasm]. Phenyl pyruvate transport ex pp, no gene assigned.
- Pentanoate [extra_organism] ⇌ Pentanoate [periplasm]. pentanoate transport via diffusion extracellular to periplasm, no gene assigned.
- petroselaidic acid [extra_organism] → petroselaidic acid [periplasm]. 6E Octadec 6 enoic acid transport via facilitated irreversible diffusion extracellular to periplasm, encoded by PP_1689.
- p methyltoluene [extra_organism] ⇌ p methyltoluene [periplasm]. p xylene outer membrane porin transport, no gene assigned.
- R 3 hydroxydecanoic acid [periplasm] ⇌ R 3 hydroxydecanoic acid [extra_organism]. R 3 Hydroxy acid transport diffusion C100 extracellular to periplasm, no gene assigned.
- R 3 Hydroxy 4Z decenic acid [periplasm] ⇌ R 3 Hydroxy 4Z decenic acid [extra_organism]. R 3 Hydroxy acid transport diffusion C101 extracellular to periplasm, no gene assigned.
- R 3 Hydroxydodecanoic acid [periplasm] ⇌ R 3 Hydroxydodecanoic acid [extra_organism]. R 3 Hydroxy acid transport diffusion C120 extracellular to periplasm, no gene assigned.
- R 3 Hydroxydodecanoic 6 en acid [periplasm] ⇌ R 3 Hydroxydodecanoic 6 en acid [extra_organism]. R 3 Hydroxy acid transport diffusion C121d6 extracellular to periplasm, no gene assigned.
- R 3 Hydroxydodecanoic 5 en acid [periplasm] ⇌ R 3 Hydroxydodecanoic 5 en acid [extra_organism]. R 3 Hydroxy acid transport diffusion C121 extracellularperiplasm, no gene assigned.
- R 3 Hydroxytetradecanoic acid [periplasm] ⇌ R 3 Hydroxytetradecanoic acid [extra_organism]. R 3 Hydroxy acid transport diffusion C140 extracellularperiplasm, no gene assigned.
- R 3 hydroxy 5Z tetradecenic acid [periplasm] ⇌ R 3 hydroxy 5Z tetradecenic acid [extra_organism]. R 3 Hydroxy acid transport diffusion C141d5 extracellularperiplasm, no gene assigned.
- R 3 hydroxy cis myristol 7 en [periplasm] ⇌ R 3 hydroxy cis myristol 7 en [extra_organism]. R 3 Hydroxy acid transport diffusion C141 extracellularperiplasm, no gene assigned.
- R 3 hydroxy 5Z 8Z tetradecedienic acid [periplasm] ⇌ R 3 hydroxy 5Z 8Z tetradecedienic acid [extra_organism]. R 3 Hydroxy acid transport diffusion C142 extracellularperiplasm, no gene assigned.
- R 3 Hydroxyhexadecanoic acid [periplasm] ⇌ R 3 Hydroxyhexadecanoic acid [extra_organism]. R 3 Hydroxy acid transport diffusion C160 extracellularperiplasm, no gene assigned.
- R 3 Hydroxybutanoate [periplasm] ⇌ R 3 Hydroxybutanoate [extra_organism]. R 3 Hydroxy acid transport diffusion C40 extracellular to periplasm, no gene assigned.
- R 3 Hydroxypentanoic acid [periplasm] ⇌ R 3 Hydroxypentanoic acid [extra_organism]. R 3 Hydroxy acid transport diffusion C50 extracellular to periplasm, no gene assigned.
- R 3 hydroxyhexanoic acid [periplasm] ⇌ R 3 hydroxyhexanoic acid [extra_organism]. R 3 Hydroxy acid transport diffusion C60 extracellular to periplasm, no gene assigned.
- R 3 hydroxyheptanoic acid [periplasm] ⇌ R 3 hydroxyheptanoic acid [extra_organism]. R 3 Hydroxy acid transport diffusion C70 extracellular to periplasm, no gene assigned.
- R 3 hydroxyoctanoic acid [periplasm] ⇌ R 3 hydroxyoctanoic acid [extra_organism]. R 3 Hydroxy acid transport diffusion C80 extracellular to periplasm, no gene assigned.
- R 3 hydroxynonanoic acid [periplasm] ⇌ R 3 hydroxynonanoic acid [extra_organism]. R 3 Hydroxy acid transport diffusion C90 extracellular to periplasm, no gene assigned.
- R 3 Hydroxy 10 phenyldecanoic acid [periplasm] ⇌ R 3 Hydroxy 10 phenyldecanoic acid [extra_organism]. R 3 Hydroxyphenyl acid transport diffusion C100 extracellularperiplasm, no gene assigned.
- R 3 Hydroxyphenylbutanoic acid [periplasm] ⇌ R 3 Hydroxyphenylbutanoic acid [extra_organism]. R 3 Hydroxyphenyl acid transport diffusion C40 extracellularperiplasm, no gene assigned.
- R 3 Hydroxy 5 phenylpentanoic acic [periplasm] ⇌ R 3 Hydroxy 5 phenylpentanoic acic [extra_organism]. R 3 Hydroxyphenyl acid transport diffusion C50 extracellularperiplasm, no gene assigned.
- R 3 Hydroxy 6 phenylhexanoic acid [periplasm] ⇌ R 3 Hydroxy 6 phenylhexanoic acid [extra_organism]. R 3 Hydroxyphenyl acid transport diffusion C60 extracellularperiplasm, no gene assigned.
- R 3 Hydroxy 7 phenylheptanoic acid [periplasm] ⇌ R 3 Hydroxy 7 phenylheptanoic acid [extra_organism]. R 3 Hydroxyphenyl acid transport diffusion C70 extracellularperiplasm, no gene assigned.
- R 3 Hydroxy 8 phenyloctanoic acid [periplasm] ⇌ R 3 Hydroxy 8 phenyloctanoic acid [extra_organism]. R 3 Hydroxyphenyl acid transport diffusion C80 extracellularperiplasm, no gene assigned.
- R 3 Hydroxy 9 phenylnonanoic acid [periplasm] ⇌ R 3 Hydroxy 9 phenylnonanoic acid [extra_organism]. R 3 Hydroxyphenyl acid transport diffusion C90 extracellularperiplasm, no gene assigned.
- R 3 Hydroxy 4 acetylthiobutanoic acid [periplasm] ⇌ R 3 Hydroxy 4 acetylthiobutanoic acid [extra_organism]. R 3 Hydroxyacetylthio acid transport diffusion C40 extracellularperiplasm, no gene assigned.
- R 3 Hydroxy 6acetylthiohexanoic acid [periplasm] ⇌ R 3 Hydroxy 6acetylthiohexanoic acid [extra_organism]. R 3 Hydroxyacetylthio acid transport diffusion C60 extracellularperiplasm, no gene assigned.
- antimonite [extra_organism] ⇌ antimonite [periplasm]. antimonite transport via diffusion extracellular to periplasm, no gene assigned.
- H [periplasm] + Siroheme [extra_organism] → H [cytosol] + Siroheme [periplasm]. Siroheme ton dependend transport system extracellular to periplasm, encoded by PP_1006 and PP_5306 and PP_5307 and PP_5308.
- trans 4 Hydroxycinnamate [extra_organism] ⇌ trans 4 Hydroxycinnamate [periplasm]. T4HCINNM transport via diffusion extracellular to periplasm, no gene assigned.
- 2 4 6 Trinitrotoluene [extra_organism] → 2 4 6 Trinitrotoluene [periplasm]. Trinitrotoluene transport via diffusion extracellular to periplasm irreversible, no gene assigned.
- Toluene [extra_organism] ⇌ Toluene [periplasm]. toluene outer membrane porin transport, encoded by pWW0_127.
- tetradecanoate n C140 [extra_organism] → tetradecanoate n C140 [periplasm]. Tetradecanoate transport via facilitated irreversible diffusion extracellular to periplasm, encoded by PP_1689.
- tetradecenoate n C141 [extra_organism] → tetradecenoate n C141 [periplasm]. Tetradecenoate transport via facilitated irreversible diffusion extracellular to periplasm, encoded by PP_1689.
- H [periplasm] + tetracycline [periplasm] → H [cytosol] + tetracycline [extra_organism]. Tetracycline transport via TolC system, encoded by (PP_1386 and PP_1385 and PP_1384) or (PP_0958 and PP_0959 and PP_0960).
- Uridine [extra_organism] ⇌ Uridine [periplasm]. uridine transport via diffusion extracellular to periplasm, encoded by PP_4291 or PP_4293.
- vaccenic acid [extra_organism] → vaccenic acid [periplasm]. vacenic acid transport via extracellular to periplasm, encoded by PP_1689.
- Vanillin [extra_organism] ⇌ Vanillin [periplasm]. Vanillin transport via diffusion extracellular to periplasm, encoded by PP_3739.
- Vanillate [extra_organism] ⇌ Vanillate [periplasm]. Vanillate transport via diffusion extracellular to periplasm, encoded by PP_3739 or PP_1383.
- Protoheme [periplasm] → Protoheme [extra_organism]. protoheme transport irreversible out via diffusion periplasm to extracellular, no gene assigned.
- H [periplasm] + Protoheme [extra_organism] → H [cytosol] + Protoheme [periplasm]. Heme ton dependend transport system extracellular to periplasm, encoded by PP_1006 and PP_5306 and PP_5307 and PP_5308.

Genes: PP_1382, PP_1383, PP_1689, PP_3939, PP_4291, PP_4293, PP_0525, PP_5306, PP_5307, PP_5308, PP_0883, PP_2193, PP_3168, PP_1386, PP_1385, PP_1384, PP_0958, PP_0959, PP_0960, PP_4838, PP_5385, PP_5386, PP_5387, PP_5388, PP_1206, PP_0234, PP_4613, PP_0867, PP_0350, PP_4755, PP_2242, PP_0160, PP_2517, PP_1006, pWW0_127, PP_3739